Path2Models BMID000000141020: Phenylpropanoid biosynthesis
Organism: Clostridium clariflavum (strain DSM 19732 / NBRC 101661 / EBR45)
2 reactions and 3 genes.
The model assigns no subsystems; reactions are grouped by the KEGG pathway of their KEGG reaction, so a group may be only a fragment of its pathway. Arrows are two-way because the pipeline did not curate directions.

1. beta-D-Glucosyl-2-coumarinate glucohydrolase (MNXR942_i), EC 3.2.1.21
   H2O + cis-beta-D-glucosyl-2-hydroxycinnamate ⇌ cis-2-coumarate + D-glucopyranose  (intracellular)
   Genes: Clocl_2040 or Clocl_2223 or Clocl_3244

2. R04999 (MNXR15869_i)
   H2O + coumarin ⇌ H(+) + cis-2-coumarate  (intracellular)